TRANSPORT, EXTRACELLULAR in an organism or community that the file does not name (part 6 of 6)
Subsystem of reduced_model_WT_P2_Bio143 (LewisLabUCSD/iCHO3K), a genome-scale metabolic model of an organism or community that the file does not name. It holds 926 reactions and 196 genes.

792. Transport of 7Z, 10Z-Hexadecadienoic Acid into Extracellular Space
   atp c10h12n5o13p3 [cytosol] + h2o [cytosol] + 7z,10z-hexadecadienoic acid [cytosol] => H+ [cytosol] + phosphate [cytosol] + adp c10h12n5o10p2 [cytosol] + 7z,10z-hexadecadienoic acid [extracellular space]

793. thymidine transport (1:2 Na/Thymd cotransport)
   2 sodium [extracellular space] + thymidine c10h14n2o5 [extracellular space] => 2 sodium [cytosol] + thymidine c10h14n2o5 [cytosol]
   Genes: LOC100758335

794. thymd transport
   thymidine c10h14n2o5 [extracellular space] <=> thymidine c10h14n2o5 [cytosol]
   Genes: Slc29a2 or LOC100754792

795. thymine reversible transport via facilated diffusion
   thymine c5h6n2o2 [extracellular space] <=> thymine c5h6n2o2 [cytosol]
   Genes: Slc29a2 or LOC100754792

796. xenobiotic transport
   tolbutamide c [extracellular space] <=> tolbutamide c [cytosol]
   Genes: Abcb1

797. uracil transport via facilated diffusion
   uracil [extracellular space] <=> uracil [cytosol]
   Genes: Slc29a2 or LOC100754792

798. Urea transport via facilitate diffusion
   urea ch4n2o [extracellular space] <=> urea ch4n2o [cytosol]
   Genes: LOC100773795 or LOC100774089 or Slc5a5 or Slc5a1 or Aqp8 or Aqp9 or Aqp10 or Aqp7 or Aqp3 or LOC113833667

799. uridine facilated transport in cytosol
   uridine [extracellular space] <=> uridine [cytosol]
   Genes: Slc29a2 or LOC100754792

800. Vitamin D3 uptake
   calciol; (+)-vitamin d3 [extracellular space] => calciol; (+)-vitamin d3 [cytosol]
   Genes: Got2 or Cd36

801. xenobiotic transport
   omega hydroxy dodecanoate (n-c12:0) [extracellular space] <=> omega hydroxy dodecanoate (n-c12:0) [cytosol]

802. xenobiotic transport
   omega hydroxy tetradecanoate (n-c14:0) [extracellular space] <=> omega hydroxy tetradecanoate (n-c14:0) [cytosol]

803. Transport of 5Beta-Cholestane-3Alpha, 7Alpha, 26-Triol, Active Transport
   atp c10h12n5o13p3 [cytosol] + h2o [cytosol] + 3alpha,7alpha,26-trihydroxy-5beta-cholestane [cytosol] => H+ [cytosol] + phosphate [cytosol] + adp c10h12n5o10p2 [cytosol] + 5beta-cholestane-3alpha,7alpha,26-triol [extracellular space]
   Genes: Abcb11 or Abcc3 or Abcc2

804. Transport of 1-Gamma-Linolenoyl-Cholesterol, Cholesterol-Ester (18:3, Delta 6, 9, 12)
   1-gamma-linolenoyl-cholesterol, cholesterol-ester (18:3, delta 6, 9, 12) [extracellular space] <=> 1-gamma-linolenoyl-cholesterol, cholesterol-ester (18:3, delta 6, 9, 12) [cytosol]

805. Transport of 1-Timnodnoyl-Cholesterol, Cholesterol-Ester (20:5, Delta 5, 8, 11, 14, 17)
   1-timnodnoyl-cholesterol, cholesterol-ester (20:5, delta 5,8,11,14,17) [extracellular space] <=> 1-timnodnoyl-cholesterol, cholesterol-ester (20:5, delta 5,8,11,14,17) [cytosol]

806. Transport of Cholesteryl Docosahexanoate, Cholesterol-Ester (22:6, Delta 4, 7, 10, 13, 16, 19)
   cholesteryl docosahexanoate, cholesterol-ester (22:6, delta 4,7,10,13,16,19) [extracellular space] <=> cholesteryl docosahexanoate, cholesterol-ester (22:6, delta 4,7,10,13,16,19) [cytosol]

807. cholesterol ester transporter
   cholesterol ester [extracellular space] <=> cholesterol ester [cytosol]

808. ApoA1 vesicular transport
   apoa1 [cytosol] <=> apoa1 [extracellular space]

809. ATP-binding Cassette (ABC) TCDB:3.A.1.208.9
   h2o [endoplasmic reticulum] + atp c10h12n5o13p3 [endoplasmic reticulum] + bilirubin beta-diglucuronide [endoplasmic reticulum] => H+ [endoplasmic reticulum] + adp c10h12n5o10p2 [endoplasmic reticulum] + phosphate [endoplasmic reticulum] + bilirubin beta-diglucuronide [extracellular space]
   Genes: Abcc3

810. Vesicular transport
   h2o [peroxisome] + atp c10h12n5o13p3 [peroxisome] + taurocholic acid c26h45no7s [peroxisome] => H+ [peroxisome] + adp c10h12n5o10p2 [peroxisome] + phosphate [peroxisome] + taurocholic acid c26h45no7s [extracellular space]

811. Vesicular transport
   h2o [peroxisome] + atp c10h12n5o13p3 [peroxisome] + taurochenodeoxycholate [peroxisome] => H+ [peroxisome] + adp c10h12n5o10p2 [peroxisome] + phosphate [peroxisome] + taurochenodeoxycholate [extracellular space]

812. Glycoside-Pentoside-Hexuronide (GPH):Cation Symporter TCDB:2.A.28.1.1
   2 sodium [extracellular space] + taurochenodeoxycholate [extracellular space] => 2 sodium [cytosol] + taurochenodeoxycholate [cytosol]
   Genes: Slc10a1

813. Tcdb:2.A.47.1.9 Tcdb:2.A.29.7.2
   sodium [extracellular space] + citrate [extracellular space] => citrate [cytosol] + sodium [cytosol]
   Genes: Slc25a1 or Slc13a5

814. ATP-binding Cassette (ABC) TCDB:3.A.1.211.1
   atp c10h12n5o13p3 [cytosol] + h2o [cytosol] + arachidonic acid [cytosol] => H+ [cytosol] + phosphate [cytosol] + adp c10h12n5o10p2 [cytosol] + arachidonic acid [extracellular space]
   Genes: Abca1

815. Arachidonate (N-C18:1) Transport by FATP
   atp c10h12n5o13p3 [cytosol] + CoA [cytosol] + arachidonic acid [extracellular space] => amp c10h12n5o7p [cytosol] + diphosphate [cytosol] + c20:4-coa [cytosol]
   Genes: Slc27a1 or Slc27a4 or Cd36

816. ATP-binding Cassette (ABC) TCDB:3.A.1.211.1
   atp c10h12n5o13p3 [cytosol] + h2o [cytosol] + gm4-pool [cytosol] => H+ [cytosol] + phosphate [cytosol] + adp c10h12n5o10p2 [cytosol] + gm4-pool [extracellular space]
   Genes: Abca1

817. ATP-binding Cassette (ABC) TCDB:3.A.1.208.15
   atp c10h12n5o13p3 [cytosol] + h2o [cytosol] + reduced glutathione [cytosol] => H+ [cytosol] + phosphate [cytosol] + adp c10h12n5o10p2 [cytosol] + reduced glutathione [extracellular space]
   Genes: Abcc5

818. ATP-binding Cassette (ABC) TCDB:3.A.1.208.15
   atp c10h12n5o13p3 [cytosol] + h2o [cytosol] + glutathionyl-leuc4 [cytosol] => H+ [cytosol] + phosphate [cytosol] + adp c10h12n5o10p2 [cytosol] + glutathionyl-leuc4 [extracellular space]
   Genes: Abcc5

819. ATP-binding Cassette (ABC) TCDB:3.A.1.208.15
   atp c10h12n5o13p3 [cytosol] + h2o [cytosol] + s-glutathionyl-2-4-dinitrobenzene [cytosol] => H+ [cytosol] + phosphate [cytosol] + adp c10h12n5o10p2 [cytosol] + s-glutathionyl-2-4-dinitrobenzene [extracellular space]
   Genes: Abcc5

820. ATP-binding Cassette (ABC) TCDB:3.A.1.208.15
   atp c10h12n5o13p3 [cytosol] + h2o [cytosol] + s-glutathionyl-ethacrynic-acid [cytosol] => H+ [cytosol] + phosphate [cytosol] + adp c10h12n5o10p2 [cytosol] + s-glutathionyl-ethacrynic-acid [extracellular space]
   Genes: Abcc5

821. ATP-binding Cassette (ABC) TCDB:3.A.1.208.7
   atp c10h12n5o13p3 [cytosol] + h2o [cytosol] + urate c5h4n4o3 [cytosol] => H+ [cytosol] + phosphate [cytosol] + adp c10h12n5o10p2 [cytosol] + urate c5h4n4o3 [extracellular space]
   Genes: Abcc4

822. Neurotransmitter:Sodium Symporter (Nss) Tcdb:2.A.22.3.3
   taurine c2h7no3s [extracellular space] + sodium [extracellular space] + chloride [extracellular space] => sodium [cytosol] + chloride [cytosol] + taurine c2h7no3s [cytosol]
   Genes: Slc6a6

823. Organic anion transporter 5 Utilized transport
   leukotriene c4 er [extracellular space] <=> leukotriene c4 er [cytosol]
   Genes: LOC100758921

824. Formation of Glycerol-3-Phosphate
   glycerol 2-phosphate <=> glycerol 3-phosphate  (cytosol)

825. HMR 8023
   peptidyl-l-lysine [cytosol] <=> peptidyl-l-lysine [extracellular space]

826. Fumarate transport via diffusion (reversible)
   fumarate [extracellular space] <=> fumarate [cytosol]

827. Transport of 7, 10, 13-Hexadecatrienoic Acid into Extracellular Space
   atp c10h12n5o13p3 [cytosol] + h2o [cytosol] + (z,z,z)-7,10,13-hexadecatrienoic acid [cytosol] => H+ [cytosol] + phosphate [cytosol] + adp c10h12n5o10p2 [cytosol] + (z,z,z)-7,10,13-hexadecatrienoic acid [extracellular space]

828. Transport of Trans-Delta-2-Heptadecanoic Acid, Extracellular
   atp c10h12n5o13p3 [cytosol] + h2o [cytosol] + trans-delta-2-heptadecanoic acid [cytosol] => H+ [cytosol] + phosphate [cytosol] + adp c10h12n5o10p2 [cytosol] + trans-delta-2-heptadecanoic acid [extracellular space]

829. Transport of Trans, Cis, Cis-2, 11, 14-Eicosatrienoic Acid
   atp c10h12n5o13p3 [cytosol] + h2o [cytosol] + trans,cis,cis-2,11,14-eicosatrienoic acid [cytosol] => H+ [cytosol] + phosphate [cytosol] + adp c10h12n5o10p2 [cytosol] + trans,cis,cis-2,11,14-eicosatrienoic acid [extracellular space]

830. Ganglioside Ga1 (Asialo Gm1) Endocytosis
   gibberellin a1(1-) [extracellular space] => gibberellin a1(1-) [lysosome]

831. 12-Dehydrocholic acid ABC bile acid transporter
   atp c10h12n5o13p3 [cytosol] + h2o [cytosol] + 12-dehydrocholic acid; 12-oxodeoxycholic acid; 12oxo-3alpha,7alpha-dihydroxy-5beta-cholan-24-oic acid [cytosol] => H+ [cytosol] + phosphate [cytosol] + adp c10h12n5o10p2 [cytosol] + 12-dehydrocholic acid; 12-oxodeoxycholic acid; 12oxo-3alpha,7alpha-dihydroxy-5beta-cholan-24-oic acid [extracellular space]
   Genes: Abcc3 or Abcb11 or Abcc2 or Abcc4

832. 12-Dehydrocholic acid transport via sodium cotransport
   12-dehydrocholic acid; 12-oxodeoxycholic acid; 12oxo-3alpha,7alpha-dihydroxy-5beta-cholan-24-oic acid [extracellular space] + 2 sodium [extracellular space] => 12-dehydrocholic acid; 12-oxodeoxycholic acid; 12oxo-3alpha,7alpha-dihydroxy-5beta-cholan-24-oic acid [cytosol] + 2 sodium [cytosol]
   Genes: Slc10a1 or Slc10a2

833. 3-Dehydrochenodeoxycholic acid ABC bile acid transporter
   atp c10h12n5o13p3 [cytosol] + h2o [cytosol] + 3-dehydrochenodeoxychollyc acid; 7oxo-3alpha-hydroxy-5beta-cholan-24-oic acid [cytosol] => H+ [cytosol] + phosphate [cytosol] + adp c10h12n5o10p2 [cytosol] + 3-dehydrochenodeoxychollyc acid; 7oxo-3alpha-hydroxy-5beta-cholan-24-oic acid [extracellular space]
   Genes: Abcc3 or Abcb11 or Abcc2 or Abcc4

834. 3-Dehydrochenodeoxycholic acid transport via sodium cotransport
   2 sodium [extracellular space] + 3-dehydrochenodeoxychollyc acid; 7oxo-3alpha-hydroxy-5beta-cholan-24-oic acid [extracellular space] => 2 sodium [cytosol] + 3-dehydrochenodeoxychollyc acid; 7oxo-3alpha-hydroxy-5beta-cholan-24-oic acid [cytosol]
   Genes: Slc10a1 or Slc10a2

835. 3-Dehydrocholic acid  ABC bile acid transporter
   atp c10h12n5o13p3 [cytosol] + h2o [cytosol] + 3-dehydrocholic acid; 3oxo-7alpha,12alpha-dihydroxy-5beta-cholan-24-oic acid [cytosol] => H+ [cytosol] + phosphate [cytosol] + adp c10h12n5o10p2 [cytosol] + 3-dehydrocholic acid; 3oxo-7alpha,12alpha-dihydroxy-5beta-cholan-24-oic acid [extracellular space]
   Genes: Abcc3 or Abcb11 or Abcc2 or Abcc4

836. 3-Dehydrocholic acid  transport via sodium cotransport
   2 sodium [extracellular space] + 3-dehydrocholic acid; 3oxo-7alpha,12alpha-dihydroxy-5beta-cholan-24-oic acid [extracellular space] => 2 sodium [cytosol] + 3-dehydrocholic acid; 3oxo-7alpha,12alpha-dihydroxy-5beta-cholan-24-oic acid [cytosol]
   Genes: Slc10a1 or Slc10a2

837. 5-formyltetrahydrofolate transport via anion exchange
   5-formyltetrahydrofolate [extracellular space] + hydroxide ion ho [cytosol] <=> 5-formyltetrahydrofolate [cytosol] + hydroxide ion ho [extracellular space]
   Genes: Slc19a1

838. 5-methyltetrahydrofolate transport via anion exchange
   hydroxide ion ho [cytosol] + 5-methyltetrahydrofolate [extracellular space] <=> 5-methyltetrahydrofolate [cytosol] + hydroxide ion ho [extracellular space]
   Genes: Slc19a1

839. folate transport via anion exchange
   hydroxide ion ho [cytosol] + folate [extracellular space] <=> hydroxide ion ho [extracellular space] + folate [cytosol]
   Genes: Slc19a1

840. Folate Transport by ABCa11
   atp c10h12n5o13p3 [cytosol] + h2o [cytosol] + folate [cytosol] => H+ [cytosol] + phosphate [cytosol] + adp c10h12n5o10p2 [cytosol] + folate [extracellular space]
   Genes: Abcc1 or Abcc2 or Abcb4 or Abcc4 or Abcc5 or Abcg2

841. tetrahydrofolate transport via anion exchange
   hydroxide ion ho [cytosol] + 5,6,7,8-tetrahydrofolate [extracellular space] <=> 5,6,7,8-tetrahydrofolate [cytosol] + hydroxide ion ho [extracellular space]
   Genes: Slc19a1

842. Thiamine monophosphate transport in via anion antiport
   hydroxide ion ho [cytosol] + thiamin monophosphate [extracellular space] <=> hydroxide ion ho [extracellular space] + thiamin monophosphate [cytosol]
   Genes: Slc19a2 or LOC100757463 or Slc19a1

843. Thiamine triphosphate transport in via anion antiport
   3 hydroxide ion ho [extracellular space] + thiamin triphosphate c12h16n4o10p3s [cytosol] => 3 hydroxide ion ho [cytosol] + thiamin triphosphate c12h16n4o10p3s [extracellular space]
   Genes: Slc19a2 or LOC100757463 or Slc19a1

844. 7-Dehydrochenodeoxycholic acid ABC bile acid transporter
   atp c10h12n5o13p3 [cytosol] + h2o [cytosol] + 7-dehydrochenodeoxycholic acid; 7oxo-3alpha-hydroxy-5beta-cholan-24-oic acid [cytosol] => H+ [cytosol] + phosphate [cytosol] + adp c10h12n5o10p2 [cytosol] + 7-dehydrochenodeoxycholic acid; 7oxo-3alpha-hydroxy-5beta-cholan-24-oic acid [extracellular space]
   Genes: Abcc3 or Abcb11 or Abcc2 or Abcc4

845. 7-Dehydrochenodeoxycholic acid transport via sodium cotransport
   2 sodium [extracellular space] + 7-dehydrochenodeoxycholic acid; 7oxo-3alpha-hydroxy-5beta-cholan-24-oic acid [extracellular space] => 2 sodium [cytosol] + 7-dehydrochenodeoxycholic acid; 7oxo-3alpha-hydroxy-5beta-cholan-24-oic acid [cytosol]
   Genes: Slc10a1 or Slc10a2

846. 7-Dehydrocholic acid ABC bile acid transporter
   atp c10h12n5o13p3 [cytosol] + h2o [cytosol] + 7-dehydrocholic acid; 7-oxodeoxycholic acid; 7oxo-3alpha,12alpha-dihydroxy-5beta-cholan-24-oic acid [cytosol] => H+ [cytosol] + phosphate [cytosol] + adp c10h12n5o10p2 [cytosol] + 7-dehydrocholic acid; 7-oxodeoxycholic acid; 7oxo-3alpha,12alpha-dihydroxy-5beta-cholan-24-oic acid [extracellular space]
   Genes: Abcc3 or Abcb11 or Abcc2 or Abcc4

847. 7-Dehydrocholic acid transport via sodium cotransport
   2 sodium [extracellular space] + 7-dehydrocholic acid; 7-oxodeoxycholic acid; 7oxo-3alpha,12alpha-dihydroxy-5beta-cholan-24-oic acid [extracellular space] => 2 sodium [cytosol] + 7-dehydrocholic acid; 7-oxodeoxycholic acid; 7oxo-3alpha,12alpha-dihydroxy-5beta-cholan-24-oic acid [cytosol]
   Genes: Slc10a1 or Slc10a2

848. calcium (Ca+2) transport out via proton antiport (periplasm)
   H+ [extracellular space] + calcium [cytosol] => H+ [cytosol] + calcium [extracellular space]
   Genes: Letm1

849. Na+/Ca2+-NH4+ exchange
   ammonium [extracellular space] + 4 sodium [cytosol] + calcium [extracellular space] <=> ammonium [cytosol] + 4 sodium [extracellular space] + calcium [cytosol]
   Genes: Slc24a1 or Slc24a2 or Slc24a3 or Slc24a4 or Slc24a5

850. Ca ATPase
   atp c10h12n5o13p3 [cytosol] + h2o [cytosol] + 2 calcium [cytosol] => phosphate [cytosol] + H+ [extracellular space] + adp c10h12n5o10p2 [cytosol] + 2 calcium [extracellular space]
   Genes: Atp2b2 or Atp2b4 or Atp2b1 or Atp2b3

851. Coprostanol ABC bile acid transporter
   atp c10h12n5o13p3 [cytosol] + h2o [cytosol] + coprostanol [cytosol] => H+ [cytosol] + phosphate [cytosol] + adp c10h12n5o10p2 [cytosol] + coprostanol [extracellular space]
   Genes: Abcc3 or Abcb11 or Abcc2 or Abcc4

852. Coprostanol transport via sodium cotransport
   2 sodium [extracellular space] + coprostanol [extracellular space] => 2 sodium [cytosol] + coprostanol [cytosol]
   Genes: Slc10a1 or Slc10a2

853. Copper transport (uniport)
   copper [extracellular space] => copper [cytosol]
   Genes: Slc31a2 or Slc31a1

854. Copper ATPase, golgi
   atp c10h12n5o13p3 [cytosol] + h2o [cytosol] + copper [cytosol] => phosphate [cytosol] + H+ [extracellular space] + adp c10h12n5o10p2 [cytosol] + copper [extracellular space]
   Genes: Atp7a or Atp7b

855. fatty acid transport via diffusion
   eicosatetranoic acid [extracellular space] <=> eicosatetranoic acid [cytosol]
   Genes: Slc27a1 or Slc27a2 or Slc27a3 or Slc27a4 or Slc27a5 or Slc27a6

856. HMR 0359
   atp c10h12n5o13p3 [cytosol] + h2o [cytosol] + eicosatetranoic acid [cytosol] => H+ [cytosol] + phosphate [cytosol] + adp c10h12n5o10p2 [cytosol] + eicosatetranoic acid [extracellular space]
   Genes: Abca1

857. fatty acid transport via diffusion
   elaidic acid [extracellular space] <=> elaidic acid [cytosol]
   Genes: Slc27a1 or Slc27a2 or Slc27a3 or Slc27a4 or Slc27a5 or Slc27a6

858. ATP-binding Cassette (ABC) TCDB:3.A.1.211.1
   atp c10h12n5o13p3 [cytosol] + h2o [cytosol] + elaidic acid [cytosol] => H+ [cytosol] + phosphate [cytosol] + adp c10h12n5o10p2 [cytosol] + elaidic acid [extracellular space]
   Genes: Abca1

859. fatty acid electroneutral transport
   sodium [cytosol] + nervonic acid [cytosol] <=> sodium [extracellular space] + nervonic acid [extracellular space]
   Genes: Slc27a3 or Slc27a4 or Slc27a1 or Slc27a2 or Slc27a5 or Slc27a6

860. Transport of 15-Tetracosenoate, Diffusion
   atp c10h12n5o13p3 [cytosol] + h2o [cytosol] + nervonic acid [extracellular space] => H+ [cytosol] + phosphate [cytosol] + adp c10h12n5o10p2 [cytosol] + nervonic acid [cytosol]
   Genes: Slc27a1 or Slc27a2 or Slc27a3 or Slc27a4 or Slc27a5 or Slc27a6

861. Transport of Bile Acid, Sulfochenodeoxycholate, Active Transport
   atp c10h12n5o13p3 [cytosol] + h2o [cytosol] + sulfochenodeoxycholate [cytosol] => H+ [cytosol] + phosphate [cytosol] + adp c10h12n5o10p2 [cytosol] + sulfochenodeoxycholate [extracellular space]
   Genes: Abcc3 or Abcc4 or Abcc2 or Abcg2

862. Glycoside-Pentoside-Hexuronide (GPH):Cation Symporter TCDB:2.A.28.1.1
   2 sodium [extracellular space] + sulfochenodeoxycholate [extracellular space] => 2 sodium [cytosol] + sulfochenodeoxycholate [cytosol]
   Genes: Slc10a1

863. HMR 0191
   tridecanoic acid [extracellular space] <=> tridecanoic acid [cytosol]
   Genes: Slc27a6 or Fabp3 or Slc27a1 or Cd36 or Slc27a3 or LOC100754451 or Fabp1 or Fabp7 or Fabp5 or Slc27a4 or Fabp6 or Fabp4 or Fabp12 or Fabp9

864. HMR 0194
   atp c10h12n5o13p3 [cytosol] + h2o [cytosol] + tridecanoic acid [cytosol] => H+ [cytosol] + phosphate [cytosol] + adp c10h12n5o10p2 [cytosol] + tridecanoic acid [extracellular space]
   Genes: Abca1

865. HMR 0203
   7z-tetradecenoic acid [extracellular space] <=> 7z-tetradecenoic acid [cytosol]
   Genes: Slc27a6 or Fabp3 or Slc27a1 or Cd36 or Slc27a3 or LOC100754451 or Fabp1 or Fabp7 or Fabp5 or Slc27a4 or Fabp6 or Fabp4 or Fabp12 or Fabp9

866. HMR 0207
   atp c10h12n5o13p3 [cytosol] + h2o [cytosol] + 7z-tetradecenoic acid [cytosol] => H+ [cytosol] + phosphate [cytosol] + adp c10h12n5o10p2 [cytosol] + 7z-tetradecenoic acid [extracellular space]
   Genes: Abca1

867. HMR 0208
   5z-tetradecenoic acid [extracellular space] <=> 5z-tetradecenoic acid [cytosol]
   Genes: Slc27a6 or Fabp3 or Slc27a1 or Cd36 or Slc27a3 or LOC100754451 or Fabp1 or Fabp7 or Fabp5 or Slc27a4 or Fabp6 or Fabp4 or Fabp12 or Fabp9

868. HMR 0211
   atp c10h12n5o13p3 [cytosol] + h2o [cytosol] + 5z-tetradecenoic acid [cytosol] => H+ [cytosol] + phosphate [cytosol] + adp c10h12n5o10p2 [cytosol] + 5z-tetradecenoic acid [extracellular space]
   Genes: Abca1

869. HMR 0232
   7z-hexadecenoic acid [extracellular space] <=> 7z-hexadecenoic acid [cytosol]
   Genes: Slc27a6 or Fabp3 or Slc27a1 or Cd36 or Slc27a3 or LOC100754451 or Fabp1 or Fabp7 or Fabp5 or Slc27a4 or Fabp6 or Fabp4 or Fabp12 or Fabp9

870. HMR 0235
   atp c10h12n5o13p3 [cytosol] + h2o [cytosol] + 7z-hexadecenoic acid [cytosol] => H+ [cytosol] + phosphate [cytosol] + adp c10h12n5o10p2 [cytosol] + 7z-hexadecenoic acid [extracellular space]
   Genes: Abca1

871. HMR 0240
   10z-heptadecenoic acid [extracellular space] <=> 10z-heptadecenoic acid [cytosol]
   Genes: Slc27a6 or Fabp3 or Slc27a1 or Cd36 or Slc27a3 or LOC100754451 or Fabp1 or Fabp7 or Fabp5 or Slc27a4 or Fabp6 or Fabp4 or Fabp12 or Fabp9

872. HMR 0243
   atp c10h12n5o13p3 [cytosol] + h2o [cytosol] + 10z-heptadecenoic acid [cytosol] => H+ [cytosol] + phosphate [cytosol] + adp c10h12n5o10p2 [cytosol] + 10z-heptadecenoic acid [extracellular space]
   Genes: Abca1

873. HMR 0244
   9z-heptadecenoic acid [extracellular space] <=> 9z-heptadecenoic acid [cytosol]
   Genes: Slc27a6 or Fabp3 or Slc27a1 or Cd36 or Slc27a3 or LOC100754451 or Fabp1 or Fabp7 or Fabp5 or Slc27a4 or Fabp6 or Fabp4 or Fabp12 or Fabp9

874. HMR 0247
   atp c10h12n5o13p3 [cytosol] + h2o [cytosol] + 9z-heptadecenoic acid [cytosol] => H+ [cytosol] + phosphate [cytosol] + adp c10h12n5o10p2 [cytosol] + 9z-heptadecenoic acid [extracellular space]
   Genes: Abca1

875. HMR 0254
   13z-octadecenoic acid [extracellular space] <=> 13z-octadecenoic acid [cytosol]
   Genes: Slc27a6 or Fabp3 or Slc27a1 or Cd36 or Slc27a3 or LOC100754451 or Fabp1 or Fabp7 or Fabp5 or Slc27a4 or Fabp6 or Fabp4 or Fabp12 or Fabp9

876. HMR 0257
   atp c10h12n5o13p3 [cytosol] + h2o [cytosol] + 13z-octadecenoic acid [cytosol] => H+ [cytosol] + phosphate [cytosol] + adp c10h12n5o10p2 [cytosol] + 13z-octadecenoic acid [extracellular space]
   Genes: Abca1

877. HMR 0270
   7z-octadecenoic acid [extracellular space] <=> 7z-octadecenoic acid [cytosol]
   Genes: Slc27a6 or Fabp3 or Slc27a1 or Cd36 or Slc27a3 or LOC100754451 or Fabp1 or Fabp7 or Fabp5 or Slc27a4 or Fabp6 or Fabp4 or Fabp12 or Fabp9

878. HMR 0273
   atp c10h12n5o13p3 [cytosol] + h2o [cytosol] + 7z-octadecenoic acid [cytosol] => H+ [cytosol] + phosphate [cytosol] + adp c10h12n5o10p2 [cytosol] + 7z-octadecenoic acid [extracellular space]
   Genes: Abca1

879. HMR 0278
   nonadecanoic acid [extracellular space] <=> nonadecanoic acid [cytosol]
   Genes: Slc27a6 or Fabp3 or Slc27a1 or Cd36 or Slc27a3 or LOC100754451 or Fabp1 or Fabp7 or Fabp5 or Slc27a4 or Fabp6 or Fabp4 or Fabp12 or Fabp9

880. HMR 0281
   atp c10h12n5o13p3 [cytosol] + h2o [cytosol] + nonadecanoic acid [cytosol] => H+ [cytosol] + phosphate [cytosol] + adp c10h12n5o10p2 [cytosol] + nonadecanoic acid [extracellular space]
   Genes: Abca1

881. HMR 0288
   13z-eicosenoic acid [extracellular space] <=> 13z-eicosenoic acid [cytosol]
   Genes: Slc27a6 or Fabp3 or Slc27a1 or Cd36 or Slc27a3 or LOC100754451 or Fabp1 or Fabp7 or Fabp5 or Slc27a4 or Fabp6 or Fabp4 or Fabp12 or Fabp9

882. HMR 0291
   atp c10h12n5o13p3 [cytosol] + h2o [cytosol] + 13z-eicosenoic acid [cytosol] => H+ [cytosol] + phosphate [cytosol] + adp c10h12n5o10p2 [cytosol] + 13z-eicosenoic acid [extracellular space]
   Genes: Abca1

883. HMR 0296
   9z-eicosenoic acid [extracellular space] <=> 9z-eicosenoic acid [cytosol]
   Genes: Slc27a6 or Fabp3 or Slc27a1 or Cd36 or Slc27a3 or LOC100754451 or Fabp1 or Fabp7 or Fabp5 or Slc27a4 or Fabp6 or Fabp4 or Fabp12 or Fabp9

884. HMR 0299
   atp c10h12n5o13p3 [cytosol] + h2o [cytosol] + 9z-eicosenoic acid [cytosol] => H+ [cytosol] + phosphate [cytosol] + adp c10h12n5o10p2 [cytosol] + 9z-eicosenoic acid [extracellular space]
   Genes: Abca1

885. HMR 0300
   8z,11z-eicosadienoic acid [extracellular space] <=> 8z,11z-eicosadienoic acid [cytosol]
   Genes: Slc27a6 or Fabp3 or Slc27a1 or Cd36 or Slc27a3 or LOC100754451 or Fabp1 or Fabp7 or Fabp5 or Slc27a4 or Fabp6 or Fabp4 or Fabp12 or Fabp9

886. HMR 0303
   atp c10h12n5o13p3 [cytosol] + h2o [cytosol] + 8z,11z-eicosadienoic acid [cytosol] => H+ [cytosol] + phosphate [cytosol] + adp c10h12n5o10p2 [cytosol] + 8z,11z-eicosadienoic acid [extracellular space]
   Genes: Abca1

887. HMR 0304
   5z,8z,11z-eicosatrienoic acid [extracellular space] <=> 5z,8z,11z-eicosatrienoic acid [cytosol]
   Genes: Slc27a6 or Fabp3 or Slc27a1 or Cd36 or Slc27a3 or LOC100754451 or Fabp1 or Fabp7 or Fabp5 or Slc27a4 or Fabp6 or Fabp4 or Fabp12 or Fabp9

888. HMR 0307
   atp c10h12n5o13p3 [cytosol] + h2o [cytosol] + 5z,8z,11z-eicosatrienoic acid [cytosol] => H+ [cytosol] + phosphate [cytosol] + adp c10h12n5o10p2 [cytosol] + 5z,8z,11z-eicosatrienoic acid [extracellular space]
   Genes: Abca1

889. HMR 0308
   heneicosanoic acid [extracellular space] <=> heneicosanoic acid [cytosol]
   Genes: Slc27a6 or Fabp3 or Slc27a1 or Cd36 or Slc27a3 or LOC100754451 or Fabp1 or Fabp7 or Fabp5 or Slc27a4 or Fabp6 or Fabp4 or Fabp12 or Fabp9

890. HMR 0311
   atp c10h12n5o13p3 [cytosol] + h2o [cytosol] + heneicosanoic acid [cytosol] => H+ [cytosol] + phosphate [cytosol] + adp c10h12n5o10p2 [cytosol] + heneicosanoic acid [extracellular space]
   Genes: Abca1

891. HMR 0322
   11z-docosenoic acid [extracellular space] <=> 11z-docosenoic acid [cytosol]
   Genes: Slc27a6 or Fabp3 or Slc27a1 or Cd36 or Slc27a3 or LOC100754451 or Fabp1 or Fabp7 or Fabp5 or Slc27a4 or Fabp6 or Fabp4 or Fabp12 or Fabp9

892. HMR 0325
   atp c10h12n5o13p3 [cytosol] + h2o [cytosol] + 11z-docosenoic acid [cytosol] => H+ [cytosol] + phosphate [cytosol] + adp c10h12n5o10p2 [cytosol] + 11z-docosenoic acid [extracellular space]
   Genes: Abca1

893. HMR 0326
   tricosanoic acid [extracellular space] <=> tricosanoic acid [cytosol]
   Genes: Slc27a6 or Fabp3 or Slc27a1 or Cd36 or Slc27a3 or LOC100754451 or Fabp1 or Fabp7 or Fabp5 or Slc27a4 or Fabp6 or Fabp4 or Fabp12 or Fabp9

894. HMR 0329
   atp c10h12n5o13p3 [cytosol] + h2o [cytosol] + tricosanoic acid [cytosol] => H+ [cytosol] + phosphate [cytosol] + adp c10h12n5o10p2 [cytosol] + tricosanoic acid [extracellular space]
   Genes: Abca1

895. HMR 0344
   17z-hexacosenoic acid [extracellular space] <=> 17z-hexacosenoic acid [cytosol]
   Genes: Slc27a6 or Fabp3 or Slc27a1 or Cd36 or Slc27a3 or LOC100754451 or Fabp1 or Fabp7 or Fabp5 or Slc27a4 or Fabp6 or Fabp4 or Fabp12 or Fabp9

896. HMR 0347
   atp c10h12n5o13p3 [cytosol] + h2o [cytosol] + 17z-hexacosenoic acid [cytosol] => H+ [cytosol] + phosphate [cytosol] + adp c10h12n5o10p2 [cytosol] + 17z-hexacosenoic acid [extracellular space]
   Genes: Abca1

897. HMR 0380
   11z,14z,17z-eicosatrienoic acid [extracellular space] <=> 11z,14z,17z-eicosatrienoic acid [cytosol]
   Genes: Slc27a6 or Fabp3 or Slc27a1 or Cd36 or Slc27a3 or LOC100754451 or Fabp1 or Fabp7 or Fabp5 or Slc27a4 or Fabp6 or Fabp4 or Fabp12 or Fabp9

898. HMR 0383
   atp c10h12n5o13p3 [cytosol] + h2o [cytosol] + 11z,14z,17z-eicosatrienoic acid [cytosol] => H+ [cytosol] + phosphate [cytosol] + adp c10h12n5o10p2 [cytosol] + 11z,14z,17z-eicosatrienoic acid [extracellular space]
   Genes: Abca1

899. HMR 0384
   13z,16z,19z-docosatrienoic acid [extracellular space] <=> 13z,16z,19z-docosatrienoic acid [cytosol]
   Genes: Slc27a6 or Fabp3 or Slc27a1 or Cd36 or Slc27a3 or LOC100754451 or Fabp1 or Fabp7 or Fabp5 or Slc27a4 or Fabp6 or Fabp4 or Fabp12 or Fabp9

900. HMR 0387
   atp c10h12n5o13p3 [cytosol] + h2o [cytosol] + 13z,16z,19z-docosatrienoic acid [cytosol] => H+ [cytosol] + phosphate [cytosol] + adp c10h12n5o10p2 [cytosol] + 13z,16z,19z-docosatrienoic acid [extracellular space]
   Genes: Abca1

901. HMR 0388
   10z,13z,16z,19z-docosatetraenoic acid [extracellular space] <=> 10z,13z,16z,19z-docosatetraenoic acid [cytosol]
   Genes: Slc27a6 or Fabp3 or Slc27a1 or Cd36 or Slc27a3 or LOC100754451 or Fabp1 or Fabp7 or Fabp5 or Slc27a4 or Fabp6 or Fabp4 or Fabp12 or Fabp9

902. HMR 0391
   atp c10h12n5o13p3 [cytosol] + h2o [cytosol] + 10z,13z,16z,19z-docosatetraenoic acid [cytosol] => H+ [cytosol] + phosphate [cytosol] + adp c10h12n5o10p2 [cytosol] + 10z,13z,16z,19z-docosatetraenoic acid [extracellular space]
   Genes: Abca1

903. HMR 0392
   12z,15z,18z,21z-tetracosatetraenoic acid [extracellular space] <=> 12z,15z,18z,21z-tetracosatetraenoic acid [cytosol]
   Genes: Slc27a6 or Fabp3 or Slc27a1 or Cd36 or Slc27a3 or LOC100754451 or Fabp1 or Fabp7 or Fabp5 or Slc27a4 or Fabp6 or Fabp4 or Fabp12 or Fabp9

904. HMR 0395
   atp c10h12n5o13p3 [cytosol] + h2o [cytosol] + 12z,15z,18z,21z-tetracosatetraenoic acid [cytosol] => H+ [cytosol] + phosphate [cytosol] + adp c10h12n5o10p2 [cytosol] + 12z,15z,18z,21z-tetracosatetraenoic acid [extracellular space]
   Genes: Abca1

905. HMR 0428
   11z,14z-eicosadienoic acid [extracellular space] <=> 11z,14z-eicosadienoic acid [cytosol]
   Genes: Slc27a6 or Fabp3 or Slc27a1 or Cd36 or Slc27a3 or LOC100754451 or Fabp1 or Fabp7 or Fabp5 or Slc27a4 or Fabp6 or Fabp4 or Fabp12 or Fabp9

906. HMR 0431
   atp c10h12n5o13p3 [cytosol] + h2o [cytosol] + 11z,14z-eicosadienoic acid [cytosol] => H+ [cytosol] + phosphate [cytosol] + adp c10h12n5o10p2 [cytosol] + 11z,14z-eicosadienoic acid [extracellular space]
   Genes: Abca1

907. HMR 0432
   13z,16z-docosadienoic acid [extracellular space] <=> 13z,16z-docosadienoic acid [cytosol]
   Genes: Slc27a6 or Fabp3 or Slc27a1 or Cd36 or Slc27a3 or LOC100754451 or Fabp1 or Fabp7 or Fabp5 or Slc27a4 or Fabp6 or Fabp4 or Fabp12 or Fabp9

908. HMR 0435
   atp c10h12n5o13p3 [cytosol] + h2o [cytosol] + 13z,16z-docosadienoic acid [cytosol] => H+ [cytosol] + phosphate [cytosol] + adp c10h12n5o10p2 [cytosol] + 13z,16z-docosadienoic acid [extracellular space]
   Genes: Abca1

909. HMR 0436
   10z,13z,16z-docosatriynoic acid [extracellular space] <=> 10z,13z,16z-docosatriynoic acid [cytosol]
   Genes: Slc27a6 or Fabp3 or Slc27a1 or Cd36 or Slc27a3 or LOC100754451 or Fabp1 or Fabp7 or Fabp5 or Slc27a4 or Fabp6 or Fabp4 or Fabp12 or Fabp9

910. HMR 0439
   atp c10h12n5o13p3 [cytosol] + h2o [cytosol] + 10z,13z,16z-docosatriynoic acid [cytosol] => H+ [cytosol] + phosphate [cytosol] + adp c10h12n5o10p2 [cytosol] + 10z,13z,16z-docosatriynoic acid [extracellular space]
   Genes: Abca1

911. Isochenodeoxycholic acid ABC bile acid transporter
   atp c10h12n5o13p3 [cytosol] + h2o [cytosol] + isochenodeoxycholic acid; 3beta,7alpha-dihydroxy-5beta-cholanic acid [cytosol] => H+ [cytosol] + phosphate [cytosol] + adp c10h12n5o10p2 [cytosol] + isochenodeoxycholic acid; 3beta,7alpha-dihydroxy-5beta-cholanic acid [extracellular space]
   Genes: Abcc3 or Abcb11 or Abcc2 or Abcc4

912. Isochenodeoxycholic acid transport via sodium cotransport
   2 sodium [extracellular space] + isochenodeoxycholic acid; 3beta,7alpha-dihydroxy-5beta-cholanic acid [extracellular space] => 2 sodium [cytosol] + isochenodeoxycholic acid; 3beta,7alpha-dihydroxy-5beta-cholanic acid [cytosol]
   Genes: Slc10a1 or Slc10a2

913. Isocholic acid ABC bile acid transporter
   atp c10h12n5o13p3 [cytosol] + h2o [cytosol] + isochenodeoxycholic acid; 3beta,7alpha,12alpha-trihydroxy-5beta-cholanic acid [cytosol] => H+ [cytosol] + phosphate [cytosol] + adp c10h12n5o10p2 [cytosol] + isochenodeoxycholic acid; 3beta,7alpha,12alpha-trihydroxy-5beta-cholanic acid [extracellular space]
   Genes: Abcc3 or Abcb11 or Abcc2 or Abcc4

914. Isocholic acid transport via sodium cotransport
   2 sodium [extracellular space] + isochenodeoxycholic acid; 3beta,7alpha,12alpha-trihydroxy-5beta-cholanic acid [extracellular space] => 2 sodium [cytosol] + isochenodeoxycholic acid; 3beta,7alpha,12alpha-trihydroxy-5beta-cholanic acid [cytosol]
   Genes: Slc10a1 or Slc10a2

915. Mg influx via ion channel
   magnesium [extracellular space] => magnesium [cytosol]
   Genes: Trpm6 or Trpm7

916. magnesium efflux, sodium dependent
   sodium [extracellular space] + magnesium [cytosol] => sodium [cytosol] + magnesium [extracellular space]
   Genes: Slc41a1

917. Transport by Pcft into the cell
   H+ [extracellular space] + 5,10-methylenetetrahydrofolate [extracellular space] => H+ [cytosol] + 5,10-methylenetetrahydrofolate [cytosol]
   Genes: Slc46a1

918. Transport by ABCa11 into Extracellular Space
   atp c10h12n5o13p3 [cytosol] + h2o [cytosol] + 5,10-methylenetetrahydrofolate [cytosol] => H+ [cytosol] + phosphate [cytosol] + adp c10h12n5o10p2 [cytosol] + 5,10-methylenetetrahydrofolate [extracellular space]
   Genes: Abcc1 or Abcc2 or Abcc5 or Abcg2

919. phosphatidylserine flippase
   atp c10h12n5o13p3 [cytosol] + h2o [cytosol] + phosphatidylserine [extracellular space] => H+ [cytosol] + phosphate [cytosol] + adp c10h12n5o10p2 [cytosol] + phosphatidylserine [cytosol]
   Genes: Atp8a1 or Atp10a

920. Phosphatidylserine Transport by ABCa1
   atp c10h12n5o13p3 [cytosol] + h2o [cytosol] + phosphatidylserine [cytosol] => H+ [cytosol] + phosphate [cytosol] + adp c10h12n5o10p2 [cytosol] + phosphatidylserine [extracellular space]
   Genes: Abca1

921. Extracellular Transport of Sphingomyeline, Active Transport
   atp c10h12n5o13p3 [cytosol] + h2o [cytosol] + sphingomyelin betaine [cytosol] => H+ [cytosol] + phosphate [cytosol] + adp c10h12n5o10p2 [cytosol] + sphingomyelin betaine [extracellular space]
   Genes: Abcb1 or Abcc1

922. SameRxns124
   sphingomyelin betaine [extracellular space] <=> sphingomyelin betaine [cytosol]

923. Ursocholic acid ABC bile acid transporter
   atp c10h12n5o13p3 [cytosol] + h2o [cytosol] + ursocholic acid; 3alpha,7beta,12alpha-trihydroxy-5beta-cholan-24-oic acid; 3alpha,7beta,12alpha-trihydroxy-5beta-cholanic acid; 7beta-hydroxyisocholic acid; 7-epicholic acid [cytosol] => H+ [cytosol] + phosphate [cytosol] + adp c10h12n5o10p2 [cytosol] + ursocholic acid; 3alpha,7beta,12alpha-trihydroxy-5beta-cholan-24-oic acid; 3alpha,7beta,12alpha-trihydroxy-5beta-cholanic acid; 7beta-hydroxyisocholic acid; 7-epicholic acid [extracellular space]
   Genes: Abcc3 or Abcb11 or Abcc2 or Abcc4

924. Ursocholic acid transport via sodium cotransport
   2 sodium [extracellular space] + ursocholic acid; 3alpha,7beta,12alpha-trihydroxy-5beta-cholan-24-oic acid; 3alpha,7beta,12alpha-trihydroxy-5beta-cholanic acid; 7beta-hydroxyisocholic acid; 7-epicholic acid [extracellular space] => 2 sodium [cytosol] + ursocholic acid; 3alpha,7beta,12alpha-trihydroxy-5beta-cholan-24-oic acid; 3alpha,7beta,12alpha-trihydroxy-5beta-cholanic acid; 7beta-hydroxyisocholic acid; 7-epicholic acid [cytosol]
   Genes: Slc10a1 or Slc10a2

925. Zinc (Zn2+)-Iron (Fe2+) Permease (ZIP), TCDB:2.A.55.2.3
   H+ [extracellular space] + zinc [extracellular space] => H+ [cytosol] + zinc [cytosol]
   Genes: Slc39a12 or Slc39a4 or Slc30a8 or Slc30a10 or Slc39a13 or Slc39a8 or Slc39a14 or Slc11a1 or Slc39a9 or Slc39a6 or Slc39a5 or Slc39a3 or Slc39a11 or Slc39a10 or Slc39a1 or Slc30a9

926. Zinc extracellular transport
   zinc [cytosol] => zinc [extracellular space]
   Genes: Slc30a4 or Slc30a1